1408268.58 (emmamglass/PATHGENN): Drug metabolism - cytochrome P450
Organism: Corynebacterium ulcerans FRC58
3 reactions and 2 genes.
The model file names no subsystems; reactions are grouped by the subsystem or pathway that their identifiers have in BiGG, VMH, KEGG or MetaCyc, so a group may be only a fragment of its pathway.
Gene identifiers with a prefix, such as nzo:SAMEA4504057_0298, appear to be sequence matches in KEGG and can belong to other species.

reaction | equation | compartment | EC | gene rule | PMID
rxn11834_c: 2-phenyl-1,3-propanediol monocarbamate:NAD+ oxidoreductase | 2-Phenyl-1,3-propanediol monocarbamate + NAD <-> 3-Carbamoyl-2-phenylpropionaldehyde + NADH + H+ | cytosol | 1.1.1.1 | nzo:SAMEA4504057_0298 or cuz:Cul05146_2087 | -
rxn11838_c: 4-hydroxy-5-phenyltetrahydro-1,3-oxazin-2-one:NAD+ oxidoreductase | 4-Hydroxy-5-phenyltetrahydro-1,3-oxazin-2-one + NAD -> 5-Phenyl-1,3-oxazinane-2,4-dione + NADH + H+ | cytosol | 1.1.1.1 | nzo:SAMEA4504057_0298 or cuz:Cul05146_2087 | -
rxn11809_c: alcophosphamide:NAD+ oxidoreductase | Aldophosphamide + NADH + H+ <-> Alcophosphamide + NAD | cytosol | 1.1.1.1 | nzo:SAMEA4504057_0298 or cuz:Cul05146_2087 | -

Genes: nzo:SAMEA4504057_0298, cuz:Cul05146_2087